Pathway: Degradation of flavonoids - Chryseobacterium sp. 3008163
KEGG pathway chrs00946
Organism: Chryseobacterium sp. 3008163 (Prokaryotes > Bacteria > Bacteroidota > Chryseobacterium)
Derived from the reference map by orthology, which does not show that the pathway is active here.
Only part of this genome's gene assignments is listed here.
Class: Metabolism > Biosynthesis of other secondary metabolites

Reactions:
- Daidzin => Daidzein. Daidzin + H2O <=> Daidzein + beta-D-Glucose (R13051, EC 3.2.1.21). Catalysed by beta-glucosidase: bglX (EAG08_00185), EAG08_00575, bglX (EAG08_03555), EAG08_04790, EAG08_20690, EAG08_20700.
- Genistin => Genistein. Genistin + H2O <=> Genistein + beta-D-Glucose (R13052, EC 3.2.1.21). Catalysed by beta-glucosidase: bglX, EAG08_00575, EAG08_04790, EAG08_20690, EAG08_20700.
- Isoquercitrin => Quercetin. Isoquercitrin + H2O <=> Quercetin + beta-D-Glucose (R13065, EC 3.2.1.21). Catalysed by beta-glucosidase: bglX, EAG08_00575, EAG08_04790, EAG08_20690, EAG08_20700.
- Naringenin 7-O-beta-D-glucoside => Naringenin. Naringenin 7-O-beta-D-glucoside + H2O <=> Naringenin + beta-D-Glucose (R13081, EC 3.2.1.21). Catalysed by beta-glucosidase: bglX, EAG08_00575, EAG08_04790, EAG08_20690, EAG08_20700.
